One subsystem of 168471.0 (lanl/friendlyNets), a genome-scale metabolic model of Laribacter hongkongensis: 4 reactions and 4 genes.
The model file names no subsystems; reactions are grouped by the subsystem or pathway that their identifiers have in BiGG, VMH, KEGG or MetaCyc, so a group may be only a fragment of its pathway.

1. nitrous-oxide:NAD+ oxidoreductase, EC 1.7.1.14
   2 NO + NADH + H+ <-> Nitrous oxide + H2O + NAD  (cytosol)
   Genes: WP_269472218.1 or WP_088860701.1

2. carbonate hydro-lyase (carbon-dioxide-forming), EC 4.2.1.1
   H+ + H2CO3 <-> H2O + CO2  (cytosol)
   Genes: WP_012696000.1

3. nitric-oxide:ferricytochrome-c oxidoreductase, EC 1.7.2.1
   H2O + Cytochrome c3+ + NO <-> 2 H+ + Nitrite + Cytochrome c2+  (cytosol)
   Genes: WP_088860690.1

4. carbamate hydro-lyase, EC 3.5.1.110, 4.2.1.104
   Carbamate + 2 H+ -> CO2 + NH3  (cytosol)

Genes: WP_269472218.1, WP_088860701.1, WP_012696000.1, WP_088860690.1

Subsystem: Nitrogen metabolism